Nucleotide metabolism in an organism or community that the file does not name
Subsystem of Model Exported from COBRA Toolbox (emilpaulitz/PCM), a genome-scale metabolic model of an organism or community that the file does not name. It holds 75 reactions and 13 genes.

1. N6-(1,2-dicarboxyethyl)AMP AMP-lyase (fumarate-forming) (R01083_EXP_1), EC 4.3.2.2
   adenylo-succinate + 1.829 prot_G00215 → Adenosine 5-monophosphate + Fumarate  (chloroplast)
   Genes: ATTul_0_1G41480

2. ATP:AMP phosphotransferase (R00127), EC 2.7.4.3
   Adenosine 5-monophosphate + Adenosine 5-triphosphate + 0.0174127 prot_G01503 → 2 Adenosine 5-diphosphate  (chloroplast)
   Genes: ATTul_0_5G35390

3. ATP:AMP phosphotransferase (reversible) (R00127_REV), EC 2.7.4.3
   2 Adenosine 5-diphosphate + 0.0174127 prot_G01503 → Adenosine 5-monophosphate + Adenosine 5-triphosphate  (chloroplast)
   Genes: ATTul_0_5G35390

4. AMP aminohydrolase (R00181), EC 3.5.4.17, 3.5.4.6
   Adenosine 5-monophosphate + H2O, water + H+, proton + 0.447474 prot_standard → Inosine 5-Monophosphate + Ammonia  (chloroplast)
   Note: Evidence and GPR from Uniprot or BRENDA

5. IMP:NAD+ oxidoreductase (R01130), EC 1.1.1.205
   H2O, water + H+, proton + Inosine 5-Monophosphate + Nicotinamide adenine dinucleotide + 0.447474 prot_standard → Nicotinamide adenine dinucleotide - reduced + Xanthosine 5'-phosphate  (chloroplast)
   Note: Evidence and GPR from Uniprot or BRENDA

6. IMP:NAD+ oxidoreductase (reversible) (R01130_REV), EC 1.1.1.205
   Nicotinamide adenine dinucleotide - reduced + Xanthosine 5'-phosphate + 0.447474 prot_standard → H2O, water + H+, proton + Inosine 5-Monophosphate + Nicotinamide adenine dinucleotide  (chloroplast)
   Note: Evidence and GPR from Uniprot or BRENDA

7. ATP pyrophosphohydrolase (R00087), EC 3.1.4.1, 3.6.1.8, 3.6.1.9
   H2O, water + Adenosine 5-triphosphate + 0.447474 prot_standard → Adenosine 5-monophosphate + Diphosphate, Pyrophosphate + H+, proton  (chloroplast)

8. adenosine 5'-monophosphate phosphohydrolase (R00183), EC 3.1.3.5
   Adenosine 5-monophosphate + H2O, water + 0.447474 prot_standard → Orthophosphate + Adenosine  (chloroplast)
   Note: Evidence and GPR from Uniprot or BRENDA

9. ATP:adenosine 5'-phosphotransferase (R00185), EC 2.7.1.20
   Adenosine 5-triphosphate + Adenosine + 0.447474 prot_standard → Adenosine 5-monophosphate + Adenosine 5-diphosphate + H+, proton  (chloroplast)
   Note: Evidence and GPR from Uniprot or BRENDA

10. AMP:diphosphate phospho-D-ribosyltransferase (R00190), EC 2.4.2.7
   Adenosine 5-monophosphate + Diphosphate, Pyrophosphate + 0.0271564 prot_P31166 → Adenine + 5-Phosphoribosyl 1-pyrophosphate  (chloroplast)
   Genes: At1g27450

11. AMP:diphosphate phospho-D-ribosyltransferase (reversible) (R00190_REV), EC 2.4.2.7
   Adenine + 5-Phosphoribosyl 1-pyrophosphate + 0.785876 prot_P31166 → Adenosine 5-monophosphate + Diphosphate, Pyrophosphate  (chloroplast)
   Genes: At1g27450

12. UMP:diphosphate phospho-alpha-D-ribosyltransferase (R00966), EC 2.4.2.9
   Diphosphate, Pyrophosphate + Uridine 5-phosphate + 1.46607 prot_Q9M336 → 5-Phosphoribosyl 1-pyrophosphate + Uracil  (chloroplast)
   Genes: At3g53900

13. UMP:diphosphate phospho-alpha-D-ribosyltransferase (reversible) (R00966_REV), EC 2.4.2.9
   5-Phosphoribosyl 1-pyrophosphate + Uracil + 1.46607 prot_Q9M336 → Diphosphate, Pyrophosphate + Uridine 5-phosphate  (chloroplast)
   Genes: At3g53900

14. ATP:UMP phosphotransferase (R00158), EC 2.7.4.14, 2.7.4.22
   Adenosine 5-triphosphate + Uridine 5-phosphate + 1.17539 prot_Q9LSA9 → Adenosine 5-diphosphate + Uridine diphosphate  (chloroplast)
   Genes: At3g18680

15. ATP:UMP phosphotransferase (reversible) (R00158_REV), EC 2.7.4.14, 2.7.4.22
   Adenosine 5-diphosphate + Uridine diphosphate + 1.17539 prot_Q9LSA9 → Adenosine 5-triphosphate + Uridine 5-phosphate  (chloroplast)
   Genes: At3g18680

16. ATP:UDP phosphotransferase (R00156), EC 2.7.4.6
   Adenosine 5-triphosphate + Uridine diphosphate + 0.00284732 prot_G01488 → Adenosine 5-diphosphate + Uridine triphosphate  (chloroplast)
   Genes: ATTul_0_5G61530

17. ATP:GMP phosphotransferase (reversible) (R00332_REV), EC 2.7.4.8
   Adenosine 5-diphosphate + 2 H+, proton + Guanosine diphosphate + 0.126103 prot_Q94JM2 → Adenosine 5-triphosphate + GMP  (chloroplast)
   Genes: At3g06200
   Note: Imported from aragem model, gpr from Uniprot

18. ATP:GDP phosphotransferase (R00330), EC 2.7.4.6
   Adenosine 5-triphosphate + Guanosine diphosphate + 0.00284732 prot_G01488 → Adenosine 5-diphosphate + Guanosine triphosphate  (chloroplast)
   Genes: ATTul_0_5G61530

19. ATP:CMP phosphotransferase (reversible) (R00512_REV), EC 2.7.4.14, 2.7.4.25
   Adenosine 5-diphosphate + CDP + 0.447474 prot_standard → Adenosine 5-triphosphate + Cytidine 5-monophosphate  (chloroplast)
   Note: Imported from aragem model, gpr from Uniprot

20. ATP:GMP phosphotransferase (R00332), EC 2.7.4.8
   Adenosine 5-triphosphate + GMP + 0.126103 prot_Q94JM2 → Adenosine 5-diphosphate + 2 H+, proton + Guanosine diphosphate  (chloroplast)
   Genes: At3g06200
   Note: Imported from aragem model, gpr from Uniprot

21. ATP:IDP phosphotransferase (reversible) (R00722_REV), EC 2.7.4.6
   Adenosine 5-diphosphate + ITP + 0.00284732 prot_G01488 → Adenosine 5-triphosphate + H+, proton + IDP  (chloroplast)
   Genes: ATTul_0_5G61530

22. ATP:CMP phosphotransferase (R00512), EC 2.7.4.14, 2.7.4.25
   Adenosine 5-triphosphate + Cytidine 5-monophosphate + 0.447474 prot_standard → Adenosine 5-diphosphate + CDP  (chloroplast)
   Note: Imported from aragem model, gpr from Uniprot

23. 2'-deoxyadenosine 5'-diphosphate:oxidized-thioredoxin 2'-oxidoreductase (R02017), EC 1.17.4.1
   Adenosine 5-diphosphate + Thioredoxin + 0.447474 prot_standard → H2O, water + dADP + Thioredoxin disulfide  (chloroplast)
   Note: Evidence and GPR from Uniprot or BRENDA

24. GTP phosphohydrolase (R00335), EC 3.6.1.5, 3.6.5.1, 3.6.5.2, 3.6.5.3
   H2O, water + Guanosine triphosphate + 0.447474 prot_standard → Orthophosphate + H+, proton + Guanosine diphosphate  (chloroplast)
   Note: Imported from aragem model, gpr from Uniprot

25. ATP:IDP phosphotransferase (R00722), EC 2.7.4.6
   Adenosine 5-triphosphate + H+, proton + IDP + 0.00284732 prot_G01488 → Adenosine 5-diphosphate + ITP  (chloroplast)
   Genes: ATTul_0_5G61530

26. ATP:dTDP phosphotransferase (reversible) (R02093_REV_EXP_1), EC 2.7.4.6
   Adenosine 5-diphosphate + dTTP + 0.00342846 prot_O49203 → Adenosine 5-triphosphate + H+, proton + dTDP  (chloroplast)
   Genes: At4g11010

27. ATP:cytidine 5'-phosphotransferase (R00513_EXP_1), EC 2.7.1.213, 2.7.1.48
   Adenosine 5-triphosphate + Cytidine + 0.0537798 prot_Q9LK34 → Adenosine 5-diphosphate + H+, proton + Cytidine 5-monophosphate  (chloroplast)
   Genes: At3g27190
   Note: Imported from aragem model, gpr from Uniprot

28. ATP:dTDP phosphotransferase (reversible) (R02093_REV_EXP_2), EC 2.7.4.6
   Adenosine 5-diphosphate + dTTP + 0.00343365 prot_Q8LAH8 → Adenosine 5-triphosphate + H+, proton + dTDP  (chloroplast)
   Genes: At4g23900

29. ATP:cytidine 5'-phosphotransferase (R00513_EXP_2), EC 2.7.1.213, 2.7.1.48
   Adenosine 5-triphosphate + Cytidine + 0.053998 prot_Q9FKS0 → Adenosine 5-diphosphate + H+, proton + Cytidine 5-monophosphate  (chloroplast)
   Genes: At5g40870
   Note: Imported from aragem model, gpr from Uniprot

30. ATP:dTDP phosphotransferase (reversible) (R02093_REV_EXP_3), EC 2.7.4.6
   Adenosine 5-diphosphate + dTTP + 0.00340394 prot_O64903 → Adenosine 5-triphosphate + H+, proton + dTDP  (chloroplast)
   Genes: At5g63310

31. ATP:CDP phosphotransferase (R00570), EC 2.7.4.6
   Adenosine 5-triphosphate + CDP + 0.00284732 prot_G01488 → Adenosine 5-diphosphate + Cytidine triphosphate  (chloroplast)
   Genes: ATTul_0_5G61530

32. ATP:dCDP phosphotransferase (reversible) (R02326_REV_EXP_1), EC 2.7.4.6
   Adenosine 5-diphosphate + dCTP + 0.00342846 prot_O49203 → Adenosine 5-triphosphate + H+, proton + dCDP  (chloroplast)
   Genes: At4g11010

33. ATP:uridine 5'-phosphotransferase (R00964_EXP_1), EC 2.7.1.213, 2.7.1.48
   Adenosine 5-triphosphate + Uridine + 0.0537798 prot_Q9LK34 → Adenosine 5-diphosphate + H+, proton + Uridine 5-phosphate  (chloroplast)
   Genes: At3g27190
   Note: Imported from aragem model, gpr from Uniprot

34. ATP:dCDP phosphotransferase (reversible) (R02326_REV_EXP_2), EC 2.7.4.6
   Adenosine 5-diphosphate + dCTP + 0.00343365 prot_Q8LAH8 → Adenosine 5-triphosphate + H+, proton + dCDP  (chloroplast)
   Genes: At4g23900

35. ATP:uridine 5'-phosphotransferase (R00964_EXP_2), EC 2.7.1.213, 2.7.1.48
   Adenosine 5-triphosphate + Uridine + 0.053998 prot_Q9FKS0 → Adenosine 5-diphosphate + H+, proton + Uridine 5-phosphate  (chloroplast)
   Genes: At5g40870
   Note: Imported from aragem model, gpr from Uniprot

36. ATP:dCDP phosphotransferase (reversible) (R02326_REV_EXP_3), EC 2.7.4.6
   Adenosine 5-diphosphate + dCTP + 0.00340394 prot_O64903 → Adenosine 5-triphosphate + H+, proton + dCDP  (chloroplast)
   Genes: At5g63310

37. ATP:dADP phosphotransferase (R01137), EC 2.7.4.6
   Adenosine 5-triphosphate + dADP + 0.00284732 prot_G01488 → Adenosine 5-diphosphate + dATP  (chloroplast)
   Genes: ATTul_0_5G61530

38. ATP:dUDP phosphotransferase (reversible) (R02331_REV_EXP_1), EC 2.7.4.6
   Adenosine 5-diphosphate + dUTP + 0.00342846 prot_O49203 → Adenosine 5-triphosphate + dUDP  (chloroplast)
   Genes: At4g11010

39. ATP:guanosine 5'-phosphotransferase (R01228), EC 2.7.1.73
   Adenosine 5-triphosphate + H+, proton + Guanosine + 0.447474 prot_standard → Adenosine 5-diphosphate + GMP  (chloroplast)
   Note: Evidence and GPR from Uniprot or BRENDA

40. ATP:dUDP phosphotransferase (reversible) (R02331_REV_EXP_2), EC 2.7.4.6
   Adenosine 5-diphosphate + dUTP + 0.00343365 prot_Q8LAH8 → Adenosine 5-triphosphate + dUDP  (chloroplast)
   Genes: At4g23900

41. xanthosine-5'-phosphate:ammonia ligase (AMP-forming) (R01230), EC 6.3.5.2
   Adenosine 5-triphosphate + Xanthosine 5'-phosphate + Ammonia + 0.447474 prot_standard → Adenosine 5-monophosphate + Diphosphate, Pyrophosphate + 2 H+, proton + GMP  (chloroplast)
   Note: Evidence and GPR from Uniprot or BRENDA

42. dCMP aminohydrolase (R01663), EC 3.5.4.12
   H2O, water + H+, proton + dCMP + 0.447474 prot_standard → dUMP + Ammonia  (chloroplast)
   Note: Evidence and GPR from Uniprot or BRENDA

43. 5,10-methylenetetrahydrofolate,NADPH:dUMP C-methyltransferase (R06613), EC 2.1.1.148
   Nicotinamide adenine dinucleotide phosphate - reduced + H+, proton + 5,10-Methylenetetrahydrofolate + dUMP + 0.447474 prot_standard → Nicotinamide adenine dinucleotide phosphate + 5,6,7,8-Tetrahydrofolate + dTMP  (chloroplast)
   Note: Evidence and GPR from Uniprot or BRENDA

44. ATP:dTMP phosphotransferase (R02094), EC 2.7.4.12, 2.7.4.9
   Adenosine 5-triphosphate + H+, proton + dTMP + 0.447474 prot_standard → Adenosine 5-diphosphate + dTDP  (chloroplast)
   Note: Imported from aragem model, gpr from Uniprot

45. ATP:dUDP phosphotransferase (reversible) (R02331_REV_EXP_3), EC 2.7.4.6
   Adenosine 5-diphosphate + dUTP + 0.00340394 prot_O64903 → Adenosine 5-triphosphate + dUDP  (chloroplast)
   Genes: At5g63310

46. xanthosine-5'-phosphate:L-glutamine amido-ligase (AMP-forming) (R01231), EC 6.3.5.2
   H2O, water + Adenosine 5-triphosphate + Glutamine + Xanthosine 5'-phosphate + 0.447474 prot_standard → Adenosine 5-monophosphate + Diphosphate, Pyrophosphate + Glutamate + 2 H+, proton + GMP  (chloroplast)
   Note: Evidence and GPR from Uniprot or BRENDA

47. ATP:dGDP phosphotransferase (R01857_EXP_1), EC 2.7.4.6
   Adenosine 5-triphosphate + H+, proton + dGDP + 0.00342846 prot_O49203 → Adenosine 5-diphosphate + dGTP  (chloroplast)
   Genes: At4g11010

48. ATP:dGDP phosphotransferase (R01857_EXP_2), EC 2.7.4.6
   Adenosine 5-triphosphate + H+, proton + dGDP + 0.00343365 prot_Q8LAH8 → Adenosine 5-diphosphate + dGTP  (chloroplast)
   Genes: At4g23900

49. ATP:dGDP phosphotransferase (R01857_EXP_3), EC 2.7.4.6
   Adenosine 5-triphosphate + H+, proton + dGDP + 0.00340394 prot_O64903 → Adenosine 5-diphosphate + dGTP  (chloroplast)
   Genes: At5g63310

50. cytidine aminohydrolase (R01878), EC 3.5.4.5
   H2O, water + H+, proton + Cytidine + 0.447474 prot_standard → Uridine + Ammonia  (chloroplast)
   Note: Evidence and GPR from Uniprot or BRENDA

51. GTP:uridine 5'-phosphotransferase (R00968_EXP_1), EC 2.7.1.48
   Uridine + Guanosine triphosphate + 4.70573 prot_Q9LK34 → H+, proton + Uridine 5-phosphate + Guanosine diphosphate  (chloroplast)
   Genes: At3g27190
   Note: Imported from aragem model, gpr from Uniprot

52. 2'-deoxyguanosine 5'-diphosphate:oxidized-thioredoxin 2'-oxidoreductase (R02019), EC 1.17.4.1
   3 H+, proton + Thioredoxin + Guanosine diphosphate + 0.447474 prot_standard → H2O, water + Thioredoxin disulfide + dGDP  (chloroplast)
   Note: Evidence and GPR from Uniprot or BRENDA

53. cytidine-5'-monophosphate phosphohydrolase (R00511), EC 3.1.3.5, 3.1.3.91
   H2O, water + Cytidine 5-monophosphate + 0.447474 prot_standard → Orthophosphate + Cytidine  (chloroplast)
   Note: Evidence and GPR from Uniprot or BRENDA

54. GTP:cytidine 5'-phosphotransferase (R00517_EXP_1), EC 2.7.1.48
   Cytidine + Guanosine triphosphate + 4.70573 prot_Q9LK34 → H+, proton + Cytidine 5-monophosphate + Guanosine diphosphate  (chloroplast)
   Genes: At3g27190
   Note: Imported from aragem model, gpr from Uniprot

55. 2'-deoxycytidine diphosphate:oxidized-thioredoxin 2'-oxidoreductase (R02024), EC 1.17.4.1
   3 H+, proton + CDP + Thioredoxin + 0.447474 prot_standard → H2O, water + Thioredoxin disulfide + dCDP  (chloroplast)
   Note: Evidence and GPR from Uniprot or BRENDA

56. uridine 5'-monophosphate phosphohydrolase (R00963), EC 3.1.3.5
   H2O, water + Uridine 5-phosphate + 0.447474 prot_standard → Orthophosphate + Uridine  (chloroplast)
   Note: Evidence and GPR from Uniprot or BRENDA

57. GTP:uridine 5'-phosphotransferase (R00968_EXP_2), EC 2.7.1.48
   Uridine + Guanosine triphosphate + 4.72483 prot_Q9FKS0 → H+, proton + Uridine 5-phosphate + Guanosine diphosphate  (chloroplast)
   Genes: At5g40870
   Note: Imported from aragem model, gpr from Uniprot

58. ATP:dTDP phosphotransferase (R02093_EXP_1), EC 2.7.4.6
   Adenosine 5-triphosphate + H+, proton + dTDP + 0.0486281 prot_O49203 → Adenosine 5-diphosphate + dTTP  (chloroplast)
   Genes: At4g11010

59. ATP:dTDP phosphotransferase (R02093_EXP_2), EC 2.7.4.6
   Adenosine 5-triphosphate + H+, proton + dTDP + 0.0487018 prot_Q8LAH8 → Adenosine 5-diphosphate + dTTP  (chloroplast)
   Genes: At4g23900

60. ATP:dTDP phosphotransferase (R02093_EXP_3), EC 2.7.4.6
   Adenosine 5-triphosphate + H+, proton + dTDP + 0.0482804 prot_O64903 → Adenosine 5-diphosphate + dTTP  (chloroplast)
   Genes: At5g63310

61. ATP:deoxyuridine 5'-phosphotransferase (R02099), EC 2.7.1.145, 2.7.1.21
   Adenosine 5-triphosphate + H+, proton + Deoxyuridine + 0.447474 prot_standard → Adenosine 5-diphosphate + dUMP  (chloroplast)
   Note: Imported from aragem model, gpr from Uniprot

62. dUTP nucleotidohydrolase (R02100), EC 3.6.1.23
   H2O, water + H+, proton + dUTP + 0.447474 prot_standard → Diphosphate, Pyrophosphate + dUMP  (chloroplast)
   Note: Evidence and GPR from Uniprot or BRENDA

63. ATP:dCDP phosphotransferase (R02326_EXP_1), EC 2.7.4.6
   Adenosine 5-triphosphate + H+, proton + dCDP + 0.0674371 prot_O49203 → Adenosine 5-diphosphate + dCTP  (chloroplast)
   Genes: At4g11010

64. dCTP aminohydrolase (R02325), EC 3.5.4.13
   H2O, water + dCTP + 0.447474 prot_standard → 3 H+, proton + dUTP + Ammonia  (chloroplast)
   Note: Evidence and GPR from Uniprot or BRENDA

65. ATP:dCDP phosphotransferase (R02326_EXP_2), EC 2.7.4.6
   Adenosine 5-triphosphate + H+, proton + dCDP + 0.0675393 prot_Q8LAH8 → Adenosine 5-diphosphate + dCTP  (chloroplast)
   Genes: At4g23900

66. ATP:dCDP phosphotransferase (R02326_EXP_3), EC 2.7.4.6
   Adenosine 5-triphosphate + H+, proton + dCDP + 0.0669549 prot_O64903 → Adenosine 5-diphosphate + dCTP  (chloroplast)
   Genes: At5g63310

67. deoxycytidine aminohydrolase (R02485), EC 3.5.4.5
   H2O, water + H+, proton + Deoxycytidine + 0.447474 prot_standard → Deoxyuridine + Ammonia  (chloroplast)
   Note: Evidence and GPR from Uniprot or BRENDA

68. UTP:formate 2'-oxidoreductase (R11635), EC 1.1.98.6
   Formate + Uridine triphosphate + H+, proton + 0.447474 prot_standard → H2O, water + dUTP + CO2, carbon dioxide  (chloroplast)
   Note: Evidence and GPR from Uniprot or BRENDA

69. guanosine 5'-monophosphate phosphohydrolase (R01227), EC 3.1.3.5
   H2O, water + GMP + 0.447474 prot_standard → Orthophosphate + 2 H+, proton + Guanosine  (chloroplast)
   Note: Evidence and GPR from Uniprot or BRENDA

70. GTP:cytidine 5'-phosphotransferase (R00517_EXP_2), EC 2.7.1.48
   Cytidine + Guanosine triphosphate + 4.72483 prot_Q9FKS0 → H+, proton + Cytidine 5-monophosphate + Guanosine diphosphate  (chloroplast)
   Genes: At5g40870
   Note: Imported from aragem model, gpr from Uniprot

71. ATP:dUDP phosphotransferase (R02331_EXP_1), EC 2.7.4.6
   Adenosine 5-triphosphate + dUDP + 0.00342846 prot_O49203 → Adenosine 5-diphosphate + dUTP  (chloroplast)
   Genes: At4g11010

72. ATP:dUDP phosphotransferase (R02331_EXP_2), EC 2.7.4.6
   Adenosine 5-triphosphate + dUDP + 0.00343365 prot_Q8LAH8 → Adenosine 5-diphosphate + dUTP  (chloroplast)
   Genes: At4g23900

73. ATP:dUDP phosphotransferase (R02331_EXP_3), EC 2.7.4.6
   Adenosine 5-triphosphate + dUDP + 0.00340394 prot_O64903 → Adenosine 5-diphosphate + dUTP  (chloroplast)
   Genes: At5g63310

74. 2'-deoxyuridine 5'-diphosphate:oxidized-thioredoxin 2'-oxidoreductase (R02018), EC 1.17.4.1
   Uridine diphosphate + Thioredoxin + 0.447474 prot_standard → H2O, water + Thioredoxin disulfide + dUDP  (chloroplast)
   Note: Evidence and GPR from Uniprot or BRENDA

75. N6-(1,2-dicarboxyethyl)AMP AMP-lyase (fumarate-forming) (R01083_EXP_2), EC 4.3.2.2
   adenylo-succinate + 1.85307 prot_G01001 → Adenosine 5-monophosphate + Fumarate  (chloroplast)
   Genes: ATTul_0_4G26320

Genes: ATTul_0_5G35390, ATTul_0_5G61530, At3g18680, At1g27450, At3g06200, At3g27190, At5g40870, At3g53900, ATTul_0_1G41480, ATTul_0_4G26320, At4g11010, At4g23900, At5g63310